LF_bin_17_pep (JianfengLiu1/Biohydrogen_GEMs_iMeta): Arginine and proline metabolism
Organism: an organism or community that the file does not name
23 reactions and 17 genes.
The model file names no subsystems; reactions are grouped by the subsystem or pathway that their identifiers have in BiGG, VMH, KEGG or MetaCyc, so a group may be only a fragment of its pathway.

reaction | equation | compartment | EC | gene rule | PMID
Acetylornithine transaminase | N2-Acetyl-L-ornithine + 2-Oxoglutarate <-> N-Acetyl-L-glutamate 5-semialdehyde + L-Glutamate | cytosol | 2.6.1.11 | LF_bin_17_GM000222 | -
N-acetyl-g-glutamyl-phosphate reductase | N-Acetyl-L-glutamate 5-semialdehyde + Nicotinamide adenine dinucleotide phosphate + Phosphate <-> N-Acetyl-L-glutamyl 5-phosphate + H+ + Nicotinamide adenine dinucleotide phosphate - reduced | cytosol | 1.2.1.38 | LF_bin_17_GM000869 | -
N-acetylglutamate synthase | Acetyl-CoA + L-Glutamate -> N-Acetyl-L-glutamate + Coenzyme A + H+ | cytosol | 2.3.1.1 | LF_bin_17_GM000989 | -
Acetylglutamate kinase | N-Acetyl-L-glutamate + ATP -> N-Acetyl-L-glutamyl 5-phosphate + ADP | cytosol | 2.7.2.8 | LF_bin_17_GM000223 | -
Glutamate 5-kinase | ATP + L-Glutamate -> ADP + L-Glutamate 5-phosphate | cytosol | 2.7.2.11 | LF_bin_17_GM000311 | -
Glutamate-5-semialdehyde dehydrogenase | L-Glutamate 5-phosphate + H+ + Nicotinamide adenine dinucleotide phosphate - reduced -> L-Glutamate 5-semialdehyde + Nicotinamide adenine dinucleotide phosphate + Phosphate | cytosol | 1.2.1.41 | LF_bin_17_GM001099 | -
L-glutamate 5-semialdehyde dehydratase (spontaneous) | L-Glutamate 5-semialdehyde -> 1-Pyrroline-5-carboxylate + H2O + H+ | cytosol | - | none (spontaneous) | -
Pyrroline-5-carboxylate reductase | 1-Pyrroline-5-carboxylate + 2 H+ + Nicotinamide adenine dinucleotide phosphate - reduced -> Nicotinamide adenine dinucleotide phosphate + L-Proline | cytosol | 1.5.1.2 | LF_bin_17_GM000899 | -
Pyrroline-5-carboxylate reductase(nadh) | 1-Pyrroline-5-carboxylate + 2 H+ + Nicotinamide adenine dinucleotide - reduced -> Nicotinamide adenine dinucleotide + L-Proline | cytosol | 1.5.1.2, 1.5.99.8 | LF_bin_17_GM000899 | -
Glutamate 5 semialdehyde dehydrogenase | L-Glutamate 5-phosphate + H+ + Nicotinamide adenine dinucleotide - reduced -> L-Glutamate 5-semialdehyde + Nicotinamide adenine dinucleotide + Phosphate | cytosol | 1.2.1.41 | LF_bin_17_GM001099 | -
Adenosylmethionine decarboxylase | S-Adenosyl-L-methionine + H+ -> S-Adenosylmethioninamine + CO2 | cytosol | 4.1.1.50 | LF_bin_17_GM000520 | -
Spermidine synthase | S-Adenosylmethioninamine + Putrescine -> 5-Methylthioadenosine + H+ + Spermidine | cytosol | 2.5.1.16 | LF_bin_17_GM001049 | -
5  methylthioadenosine phosphorylase | 5-Methylthioadenosine + Phosphate -> 5-Methylthio-5-deoxy-D-ribose 1-phosphate + Adenine | cytosol | 2.4.2.28 | LF_bin_17_GM000708 | -
5-methylthioribose-1-phosphate isomerase | 5-Methylthio-5-deoxy-D-ribose 1-phosphate <-> 5-Methylthio-5-deoxy-D-ribulose 1-phosphate | cytosol | 5.3.1.23 | LF_bin_17_GM000709 | -
5-Methylthio-5-deoxy-D-ribulose 1-phosphate dehydratase | 5-Methylthio-5-deoxy-D-ribulose 1-phosphate -> 2,3-diketo-5-methylthio-1-phosphopentane + H2O | cytosol | 4.2.1.109 | - | -
2,3-diketo-5-methylthio-1-phosphopentane degradation reaction | 2,3-diketo-5-methylthio-1-phosphopentane + 3 H2O + 2 Nicotinamide adenine dinucleotide -> 2-keto-4-methylthiobutyrate + Formate + 4 H+ + 2 Nicotinamide adenine dinucleotide - reduced + Phosphate | cytosol | - | - | -
Carbamoyl-phosphate synthase (glutamine-hydrolysing) | 2 ATP + L-Glutamine + H2O + Bicarbonate -> 2 ADP + Carbamoyl phosphate + L-Glutamate + 2 H+ + Phosphate | cytosol | 6.3.5.5 | LF_bin_17_GM001394 or LF_bin_17_GM001395 or (LF_bin_17_GM001394 and LF_bin_17_GM001395) | -
Ornithine carbamoyltransferase | Carbamoyl phosphate + Ornithine <-> L-Citrulline + H+ + Phosphate | cytosol | 2.1.3.3 | LF_bin_17_GM000281 | -
Ornithine Decarboxylase | H+ + Ornithine -> CO2 + Putrescine | cytosol | 4.1.1.17 | LF_bin_17_GM000668 | -
Putrescine Transaminase | 2-Oxoglutarate + Putrescine -> 4-Aminobutanal + L-Glutamate | cytosol | 2.6.1.29, 2.6.1.82 | LF_bin_17_GM000712 | -
Argininosuccinate lyase | N(omega)-(L-Arginino)succinate <-> L-Arginine + Fumarate | cytosol | 4.3.2.1 | - | -
Arginine decarboxylase | L-Arginine + H+ -> Agmatine + CO2 | cytosol | 4.1.1.19 | LF_bin_17_GM000668 | -
Agmatinase | Agmatine + H2O -> Putrescine + Urea | cytosol | 3.5.3.11 | LF_bin_17_GM001048 | -

Genes: LF_bin_17_GM000223, LF_bin_17_GM000989, LF_bin_17_GM000222, LF_bin_17_GM000520, LF_bin_17_GM001048, LF_bin_17_GM000869, LF_bin_17_GM000668, LF_bin_17_GM001394, LF_bin_17_GM001395, LF_bin_17_GM001099, LF_bin_17_GM000311, LF_bin_17_GM000708, LF_bin_17_GM000709, LF_bin_17_GM000281, LF_bin_17_GM000899, LF_bin_17_GM000712, LF_bin_17_GM001049